Gut microbiome atlas model msp_0050: One carbon pool by folate
Organism: Anaerobutyricum hallii (metagenomic species pangenome msp_0050)
16 reactions.
The model file names no subsystems; reactions are grouped by the subsystem or pathway that their identifiers have in BiGG, VMH, KEGG or MetaCyc, so a group may be only a fragment of its pathway.

reaction | equation | compartment | EC | gene rule | PMID
5,6,7,8-Tetrahydrofolate:NAD+ oxidoreductase | NADH + H+ + Dihydrofolate => NAD + Tetrahydrofolate | cytosol | 1.5.1.3 | - | -
Formate:tetrahydrofolate ligase (ADP-forming) | ATP + Formate + Tetrahydrofolate => ADP + Phosphate + 10-Formyltetrahydrofolate | cytosol | 3.5.4.9, 6.3.4.3 | - | -
5,10-Methenyltetrahydrofolate 5-hydrolase(decyclizing) | H2O + 5-10-Methenyltetrahydrofolate <=> H+ + 10-Formyltetrahydrofolate | cytosol | 3.5.4.9, 6.3.4.3 | - | -
10-Formyltetrahydrofolate:L-methionyl-tRNA N-formyltransferase | 10-Formyltetrahydrofolate + L-Methionyl-tRNA => H+ + Tetrahydrofolate + N-Formylmethionyl-tRNA | cytosol | 2.1.2.9 | - | -
dihydrofolate reductase | 2 NADP + Tetrahydrofolate => 2 NADPH + 2 H+ + Folate | cytosol | 1.5.1.3 | - | -
5,6,7,8-Tetrahydrofolate:NAD+ oxidoreductase | 2 NAD + Tetrahydrofolate <=> 2 NADH + 2 H+ + Folate | cytosol | 1.5.1.3 | - | -
5,6,7,8-Tetrahydrofolate:NADP+ oxidoreductase | NADPH + H+ + Dihydrofolate => NADP + Tetrahydrofolate | cytosol | 1.5.1.3 | - | -
5,10-methylenetetrahydrofolate:NADP+ oxidoreductase | NADP + 5-10-Methylenetetrahydrofolate <=> NADPH + 5-10-Methenyltetrahydrofolate | cytosol | 1.5.1.5 | - | -
rxn03005 | H2O + 5-10-Methenyltetrahydrofolate + GAR => 2 H+ + Tetrahydrofolate + N-Formyl-GAR | cytosol | 2.1.2.2 | - | -
5-methyltetrahydrofolate:NADP+ oxidoreductase | NADPH + H+ + 5-10-Methylenetetrahydrofolate => NADP + 5-Methyltetrahydrofolate | cytosol | 1.5.1.20, 1.7.99.5 | - | -
Dihydrofolate:NAD+ oxidoreductase | NAD + Dihydrofolate => NADH + H+ + Folate | cytosol | 1.5.1.3 | - | -
Dihydrofolate:NADP+ oxidoreductase | NADP + Dihydrofolate => NADPH + H+ + Folate | cytosol | 1.5.1.3 | - | -
5-Formyltetrahydrofolate cyclo-ligase (ADP-forming) | ATP + 5-Formyltetrahydrofolate => ADP + Phosphate + 5-10-Methenyltetrahydrofolate | cytosol | 6.3.3.2 | - | -
5-Formiminotetrahydrofolate ammonia-lyase (cyclizing) | 2 H+ + 5-Formiminotetrahydrofolate => NH3 + 5-10-Methenyltetrahydrofolate | cytosol | 4.3.1.4 | - | -
5-Formyltetrahydrofolate:L-glutamate N-formiminotransferase | L-Glutamate + 5-Formyltetrahydrofolate => H+ + Tetrahydrofolate + N-Formyl-L-glutamate | cytosol | 2.1.2.5 | - | -
5-methyltetrahydrofolate:NAD+ oxidoreductase | NADH + H+ + 5-10-Methylenetetrahydrofolate => NAD + 5-Methyltetrahydrofolate | cytosol | 1.5.1.20 | - | -